Exchange and demand reactions in Corynebacterium aurimucosum ATCC 700975
Subsystem of KBase model GCF_000022905.1, a genome-scale metabolic model of Corynebacterium aurimucosum ATCC 700975. It holds 94 reactions.

Boundary reactions, extracellular space, leaves the system: Gly-Gln; L-Serine; Amylotriose; BET; Gly-Cys; D-Mannitol; L-methionine R-oxide; Gly-Met; Maltohexaose; gly-asp-L; N-Acetyl-D-glucosamine; L-Alanine; Gly-Phe; Ornithine; Thiamin; D-Methionine; Sorbitol; Hg2+; Sucrose; Maltose; Nitrite; Ala-His; Uracil; Ursin; Cys-Gly; L-Malate; L-Glutamine; L-Valine; Ala-Gln; Cd2+; BIOT; L-alanylglycine; Ala-Leu; L-Methionine S-oxide; L-Glutamate; GLUM; L-Arabinose; Pb; L-Methionine; CO2; L-Arginine; Gly-Tyr; (R)-3-Hydroxybutanoate; ala-L-asp-L; Gly-Leu; ala-L-glu-L; gly-glu-L; met-L-ala-L; L-Tyrosine; L-Tryptophan; Xylose; L-Leucine; 4-Hydroxy-benzylalcohol; gly-pro-L; Glycerol; PPi; TRHL; L-Proline; Salicin; L-Isoleucine; Dulcose; D-Mannose; L-Phenylalanine; L-Lactate; XAN; 2-Oxoglutarate; HYXN; Choline; Formate; ala-L-Thr-L; Fe(III)dicitrate; gly-asn-L; Citrate; D-Fructose.
Boundary reactions, extracellular space, both ways: Fe2+; Ca2+; O2; H+; Sulfate; Cl-; Mn2+; fe3; K+; Co2+; Phosphate; Cu2+; Zn2+; Mg; D-Glucose; NH3; Na+; H2O.
Boundary reactions, cytosol, leaves the system: Biomass; glycogen(n-1).